# Nonribosomal peptide structures - Pseudomonas sp. KUIN-1
KEGG pathway psku01054
Organism: Pseudomonas sp. KUIN-1 (Prokaryotes > Bacteria > other Gammaproteobacteria > Pseudomonas)
Projected from a reference pathway through KEGG orthologs, so not all of it need apply to this organism.
Class: Metabolism > Metabolism of terpenoids and polyketides

Genes:
KUIN1_25950: non-ribosomal peptide synthetase [K16125]
KUIN1_25980: thioester reductase [K16126; EC 6.2.1.70]
